Organism: Saccharomyces cerevisiae S288C
Source: YMDB

## Proteins
Probable 1-acyl-sn-glycerol-3-phosphate acyltransferase (SLC1, YDL052C, P33333); Glycerol-3-phosphate O-acyltransferase 1 (GPT1, YBL011W, P32784); Glycerol-3-phosphate O-acyltransferase 2 (GPT2, YKR067W, P36148); Lysophospholipid acyltransferase (ALE1, YOR175C, Q08548); CDP-diacylglycerol--glycerol-3-phosphate 3-phosphatidyltransferase (PGS1, YCL004W, P25578); Phosphatidate cytidylyltransferase (CDS1, YBR029C, P38221); Cardiolipin synthase (CRD1, YDL142C, Q07560); Lipase 5 (TGL5, YOR081C, Q12043); Lipase 4 (TGL4, YKR089C, P36165); Phosphatidylglycerophosphatase GEP4, mitochondrial (GEP4, YHR100C, P38812); Taz1p (N1NWI7); Cld1p (N1P9W4); Mitochondrial distribution and morphology protein 35 (MDM35, YKL053C-A, O60200); Mitochondrial distribution and morphology protein 10 (MDM10, YAL010C, P18409); Maintenance of mitochondrial morphology protein 1 (MMM1, YLL006W, P41800); Mitochondrial distribution and morphology protein 34 (MDM34, YGL219C, P53083); Phosphatidate cytidylyltransferase, mitochondrial (TAM41, YGR046W, P53230); Protein UPS1, mitochondrial (UPS1, YLR193C, Q05776); Lysophosphatidic acid:oleoyl-CoA acyltransferase 1 (LOA1, YPR139C, Q06508); Mitochondrial distribution and morphology protein 12 (MDM12, YOL009C, Q92328)

## Metabolites
Coenzyme A; Glycerol 3-phosphate; Pyrophosphate; LPA(16:0/0:0); Cytidine triphosphate; Palmityl-CoA; Dihydroxyacetone phosphate; Cytidine monophosphate; NADPH; NADP; hexadec-2-enoyl-CoA; palmitoyl-CoA; hydron; water; phosphate; PA(16:0/16:1(9Z)); CL(10:0/16:1(9Z)/20:0/26:1(11Z)); 1-MLCL(0:0/10:0/16:1(9Z)/20:0); 2-MLCL(10:0/16:1(9Z)/20:0/0:0); CDP-DG(10:0/16:1(9Z)); CDP-DG(20:0/26:1(11Z)); PA(10:0/16:1(9Z)); PGP(16:0/16:0); PG(16:0/16:0); Glycerone phosphate

## Reactions of these enzymes among the pathway's metabolites
1. PA(10:0/16:1(9Z)) + Hydrogen Ion + Cytidine triphosphate => Pyrophosphate + CDP-DG(10:0/16:1(9Z)); enzyme: Phosphatidate cytidylyltransferase (CDS1), Phosphatidate cytidylyltransferase, mitochondrial (TAM41)
2. CDP-DG(10:0/16:1(9Z)) + Glycerol 3-phosphate => PGP(16:0/16:0) + Hydrogen Ion + Cytidine monophosphate; enzyme: CDP-diacylglycerol--glycerol-3-phosphate 3-phosphatidyltransferase (PGS1)
3. PGP(16:0/16:0) + water => phosphate + PG(16:0/16:0); enzyme: Phosphatidylglycerophosphatase GEP4, mitochondrial (GEP4)
4. PG(16:0/16:0) + CDP-DG(20:0/26:1(11Z)) => Cytidine monophosphate + Hydrogen Ion + CL(10:0/16:1(9Z)/20:0/26:1(11Z)); enzyme: Cardiolipin synthase (CRD1)
5. CL(10:0/16:1(9Z)/20:0/26:1(11Z)) => 1-MLCL(0:0/10:0/16:1(9Z)/20:0); enzyme: Cld1p (N1P9W4)
6. 2-MLCL(10:0/16:1(9Z)/20:0/0:0) => CL(10:0/16:1(9Z)/20:0/26:1(11Z)); enzyme: Taz1p (N1NWI7)

Pathway: Cardiolipin Biosynthesis CL(10:0/16:1(9Z)/20:0/26:1(11Z)) (PW005571)